One subsystem of AGORA2 Escherichia coli PA4, a genome-scale metabolic model of Escherichia coli PA4, version 2.01: 3 reactions and 2 genes.

- 6,7-dihydrobiopterin + proton + Nicotinamide adenine dinucleotide - reduced -> Nicotinamide adenine dinucleotide + 5,6,7,8-tetrahydrobiopterin in the cytosol. 6, 7-Dihydropteridine Reductase (EC 1.5.1.34), encoded by BC47_RS22080.
- GTP + Water -> 7,8-dihydroneopterin 3-triphosphate(4-) + Formate + proton in the cytosol. GTP Cyclohydrolase I (EC 3.5.4.16), encoded by 1005489.3.3006_1.peg.
- 6,7-dihydrobiopterin + proton + Nicotinamide adenine dinucleotide phosphate - reduced -> Nicotinamide adenine dinucleotide phosphate + 5,6,7,8-tetrahydrobiopterin in the cytosol. NADPH:6, 7-Dihydropteridine Oxidoreductase Ec:1.5.1.34, encoded by BC47_RS22080.

Genes: BC47_RS22080, 1005489.3.3006_1.peg

Subsystem: Tetrahydrobiopterin metabolism